One subsystem of iYL1228 strain model KP12778, a genome-scale metabolic model of Klebsiella pneumoniae strain KP12778: 33 reactions and 27 genes.

1. Murein D,D-endopeptidase (murein3px4p) (periplasm)
   H2O + Two disacharide linked murein units, tripeptide crosslinked tetrapeptide (A2pm->D-ala) (middle of chain) -> Two linked disacharide tetrapeptide and tripeptide murein units (uncrosslinked, middle of chain)  (periplasm)
   Genes: mepA or dacB or pbpG

2. Murein lytic transglycosylase (murein4p3p) (periplasm)
   Two linked disacharide tetrapeptide and tripeptide murein units (uncrosslinked, middle of chain) -> N-Acetyl-D-glucosamine(anhydrous)N-Acetylmuramyl-tripeptide + N-Acetyl-D-glucosamine(anhydrous)N-Acetylmuramyl-tetrapeptide  (periplasm)
   Genes: slt or mltE or mltC or mltB or mltA

3. N-Acetyl-D-glucosamine(anhydrous)N-Acetylmuramyl-tripeptide amidase (periplasm)
   N-Acetyl-D-glucosamine(anhydrous)N-Acetylmuramyl-tripeptide + H2O -> L-alanine-D-glutamate-meso-2,6-diaminoheptanedioate + N-Acetyl-D-glucosamine(anhydrous)N-Acetylmuramic acid  (periplasm)
   Genes: amiC or amiB or amiA

4. Tripeptide (LalaDgluMdap) transport via ABC system (periplasm)
   L-alanine-D-glutamate-meso-2,6-diaminoheptanedioate [periplasm] + ATP C10H12N5O13P3 [cytosol] + H2O [cytosol] -> L-alanine-D-glutamate-meso-2,6-diaminoheptanedioate [cytosol] + ADP C10H12N5O10P2 [cytosol] + H+ [cytosol] + Phosphate [cytosol]
   Genes: oppD and oppF and mppA and oppC and oppB

5. L-alanyl-gamma-D-glutamyl-meso-diaminopimelate hydrolase
   L-alanine-D-glutamate-meso-2,6-diaminoheptanedioate + H2O -> Meso-2,6-Diaminoheptanedioate + L-alanine-D-glutamate  (cytosol)
   Genes: ycjI

6. L-alanyl-gamma-glutamate epimerase, EC 5.1.1.20
   L-alanine-D-glutamate <-> L-alanine-L-glutamate  (cytosol)
   Genes: ycjG

7. L-alanyl-gamma-L-glutamate peptidase, EC 3.4.13.18
   L-alanine-L-glutamate + H2O -> L-Alanine + L-Glutamate  (cytosol)
   Genes: pepD

8. UDP-N-acetylmuramate:L-alanyl-gamma-D-glutamyl-meso-diaminopimelate ligase
   L-alanine-D-glutamate-meso-2,6-diaminoheptanedioate + ATP C10H12N5O13P3 + UDP-N-acetylmuramate -> ADP C10H12N5O10P2 + H+ + Phosphate + UDP-N-acetylmuramoyl-L-alanyl-D-gamma-glutamyl-meso-2,6-diaminopimelate  (cytosol)
   Genes: mpl

9. GlcNAc-anhMurNAc transport in via proton symport (periplasm)
   N-Acetyl-D-glucosamine(anhydrous)N-Acetylmuramic acid [periplasm] + H+ [periplasm] -> N-Acetyl-D-glucosamine(anhydrous)N-Acetylmuramic acid [cytosol] + H+ [cytosol]
   Genes: ampG

10. N-Acetyl-D-glucosamine(anhydrous)N-Acetylmuramyl beta -1,4-N-acetylglucosaminidase
   N-Acetyl-D-glucosamine(anhydrous)N-Acetylmuramic acid + H2O -> N-Acetyl-D-glucosamine + 1,6-anhydrous-N-Acetylmuramate  (cytosol)
   Genes: nagZ

11. N-acetylglucosamine kinase, EC 2.7.1.59
   N-Acetyl-D-glucosamine + ATP C10H12N5O13P3 -> N-Acetyl-D-glucosamine 6-phosphate + ADP C10H12N5O10P2 + H+  (cytosol)
   Genes: ycfX

12. 1,6-anhydrous-N-Acetylmuramate kinase
   1,6-anhydrous-N-Acetylmuramate + ATP C10H12N5O13P3 + H2O -> N-acetylmuramate 6-phosphate + ADP C10H12N5O10P2 + H+  (cytosol)
   Genes: ydhH

13. GlcNAc-anhMurNAc tripeptide transport in via proton symport (periplasm)
   N-Acetyl-D-glucosamine(anhydrous)N-Acetylmuramyl-tripeptide [periplasm] + H+ [periplasm] -> N-Acetyl-D-glucosamine(anhydrous)N-Acetylmuramyl-tripeptide [cytosol] + H+ [cytosol]
   Genes: ampG

14. N-Acetyl-D-glucosamine(anhydrous)N-Acetylmuramyl-tripeptide amidase
   N-Acetyl-D-glucosamine(anhydrous)N-Acetylmuramyl-tripeptide + H2O -> L-alanine-D-glutamate-meso-2,6-diaminoheptanedioate + N-Acetyl-D-glucosamine(anhydrous)N-Acetylmuramic acid  (cytosol)
   Genes: ampD

15. N-Acetyl-D-glucosamine(anhydrous)N-Acetylmuramyl-tripeptide beta -1,4-N-acetylglucosaminidase
   N-Acetyl-D-glucosamine(anhydrous)N-Acetylmuramyl-tripeptide + H2O -> N-Acetyl-D-glucosamine + 1,6-anhydrous-N-Acetylmuramyl-tripeptide  (cytosol)
   Genes: nagZ

16. Anhydrous-N-Acetylmuramyl-tripeptide amidase
   1,6-anhydrous-N-Acetylmuramyl-tripeptide + H2O -> L-alanine-D-glutamate-meso-2,6-diaminoheptanedioate + 1,6-anhydrous-N-Acetylmuramate  (cytosol)
   Genes: ampD

17. N-Acetyl-D-glucosamine(anhydrous)N-Acetylmuramyl-tetrapeptide amidase (periplasm)
   N-Acetyl-D-glucosamine(anhydrous)N-Acetylmuramyl-tetrapeptide + H2O -> L-alanine-D-glutamate-meso-2,6-diaminoheptanedioate-D-alanine + N-Acetyl-D-glucosamine(anhydrous)N-Acetylmuramic acid  (periplasm)
   Genes: amiA or amiC or amiB

18. Tetrapeptide (LalaDgluMdapDala) transport via ABC system (periplasm)
   L-alanine-D-glutamate-meso-2,6-diaminoheptanedioate-D-alanine [periplasm] + ATP C10H12N5O13P3 [cytosol] + H2O [cytosol] -> L-alanine-D-glutamate-meso-2,6-diaminoheptanedioate-D-alanine [cytosol] + ADP C10H12N5O10P2 [cytosol] + H+ [cytosol] + Phosphate [cytosol]
   Genes: oppD and oppA and oppF and oppC and oppB

19. Tetrapeptide L,D-carboxypeptidase
   L-alanine-D-glutamate-meso-2,6-diaminoheptanedioate-D-alanine + H2O -> L-alanine-D-glutamate-meso-2,6-diaminoheptanedioate + D-Alanine  (cytosol)
   Genes: ldcA

20. UDP-N-acetylmuramate:L-alanyl-gamma-D-glutamyl-meso-diaminopimelate-D-alanine ligase
   L-alanine-D-glutamate-meso-2,6-diaminoheptanedioate-D-alanine + ATP C10H12N5O13P3 + UDP-N-acetylmuramate -> ADP C10H12N5O10P2 + H+ + Phosphate + UDP-N-acetylmuramoyl-L-alanyl-D-gamma-glutamyl-meso-2,6-diaminopimelate-D-alanine  (cytosol)
   Genes: mpl

21. UDP-N-acetylmuramoyl-L-alanyl-D-gamma-glutamyl-meso-2,6-diaminopimelate-D-alanine L,D-carboxypeptidase
   H2O + UDP-N-acetylmuramoyl-L-alanyl-D-gamma-glutamyl-meso-2,6-diaminopimelate-D-alanine -> D-Alanine + UDP-N-acetylmuramoyl-L-alanyl-D-gamma-glutamyl-meso-2,6-diaminopimelate  (cytosol)
   Genes: ldcA

22. GlcNAc-anhMurNAc tetrapeptide transport in via proton symport (periplasm)
   N-Acetyl-D-glucosamine(anhydrous)N-Acetylmuramyl-tetrapeptide [periplasm] + H+ [periplasm] -> N-Acetyl-D-glucosamine(anhydrous)N-Acetylmuramyl-tetrapeptide [cytosol] + H+ [cytosol]
   Genes: ampG

23. N-Acetyl-D-glucosamine(anhydrous)N-Acetylmuramyl-tetrapeptide amidase
   N-Acetyl-D-glucosamine(anhydrous)N-Acetylmuramyl-tetrapeptide + H2O -> L-alanine-D-glutamate-meso-2,6-diaminoheptanedioate-D-alanine + N-Acetyl-D-glucosamine(anhydrous)N-Acetylmuramic acid  (cytosol)
   Genes: ampD

24. N-Acetyl-D-glucosamine(anhydrous)N-Acetylmuramyl-tetrapeptide L,D-carboxypeptidase
   N-Acetyl-D-glucosamine(anhydrous)N-Acetylmuramyl-tetrapeptide + H2O -> D-Alanine + N-Acetyl-D-glucosamine(anhydrous)N-Acetylmuramyl-tripeptide  (cytosol)
   Genes: ldcA

25. N-Acetyl-D-glucosamine(anhydrous)N-Acetylmuramyl-tetrapeptide beta -1,4-N-acetylglucosaminidase
   N-Acetyl-D-glucosamine(anhydrous)N-Acetylmuramyl-tetrapeptide + H2O -> N-Acetyl-D-glucosamine + 1,6-anhydrous-N-Acetylmuramyl-tetrapeptide  (cytosol)
   Genes: nagZ

26. Anhydrous-N-Acetylmuramyl-tetrapeptide amidase
   1,6-anhydrous-N-Acetylmuramyl-tetrapeptide + H2O -> L-alanine-D-glutamate-meso-2,6-diaminoheptanedioate-D-alanine + 1,6-anhydrous-N-Acetylmuramate  (cytosol)
   Genes: ampD

27. Anhydrous-N-Acetylmuramyl-tetrapeptide L,D-carboxypeptidase
   1,6-anhydrous-N-Acetylmuramyl-tetrapeptide + H2O -> D-Alanine + 1,6-anhydrous-N-Acetylmuramyl-tripeptide  (cytosol)
   Genes: ldcA

28. Murein D,D-endopeptidase (murein5px4p) (periplasm)
   H2O + Two disacharide linked murein units, pentapeptide crosslinked tetrapeptide (A2pm->D-ala) (middle of chain) -> Two linked disacharide pentapeptide and tetrapeptide murein units (uncrosslinked, middle of chain)  (periplasm)
   Genes: pbpG or mepA or dacB

29. Murein D,D-endopeptidase (murein4px4px4p) (periplasm)
   H2O + Three disacharide linked murein units (tetrapeptide crosslinked tetrapeptide (A2pm->D-ala) & tetrapeptide corsslinked tetrapeptide (A2pm->D-ala)) (middle of chain) -> Three disacharide linked murein units (tetrapeptide crosslinked tetrapeptide (A2pm->D-ala), one uncrosslinked tetrapaptide) (middle of chain)  (periplasm)
   Genes: pbpG or dacB or mepA

30. Murein lytic transglycosylase (murein4px4p4p) (periplasm)
   Three disacharide linked murein units (tetrapeptide crosslinked tetrapeptide (A2pm->D-ala), one uncrosslinked tetrapaptide) (middle of chain) -> N-Acetyl-D-glucosamine(anhydrous)N-Acetylmuramyl-tetrapeptide + Two disacharide linked murein units, tetrapeptide corsslinked tetrapeptide (A2pm->D-ala) (middle of chain)  (periplasm)
   Genes: mltB or mltC or mltE or slt or mltA

31. Murein D,D-endopeptidase (murein4px4p) (periplasm)
   H2O + Two disacharide linked murein units, tetrapeptide corsslinked tetrapeptide (A2pm->D-ala) (middle of chain) -> Two linked disacharide tetrapeptide murein units (uncrosslinked, middle of chain)  (periplasm)
   Genes: dacB or mepA or pbpG

32. Murein lytic transglycosylase (murein4p4p) (periplasm)
   Two linked disacharide tetrapeptide murein units (uncrosslinked, middle of chain) -> 2 N-Acetyl-D-glucosamine(anhydrous)N-Acetylmuramyl-tetrapeptide  (periplasm)
   Genes: slt or mltE or mltC or mltA or mltB

33. Murein lytic transglycosylase (murein3p3p) (periplasm)
   Two linked disacharide tripeptide murein units (uncrosslinked, middle of chain) -> 2 N-Acetyl-D-glucosamine(anhydrous)N-Acetylmuramyl-tripeptide  (periplasm)
   Genes: mltE or mltA or mltC or mltB or slt

Genes: oppD, oppF, mppA, oppC, oppB, ldcA, oppA, ycfX, ampD, amiC, amiB, amiA, nagZ, ampG, ycjG, ydhH, ycjI, pepD, dacB, mepA, pbpG, slt, mltE, mltC, mltA, mltB, mpl

Subsystem: Murein Recycling